A KEGG organism pathway
Organism: Staphylococcus aureus subsp. aureus 11819-97 (CA-MRSA) (Prokaryotes > Bacteria > Bacilli > Staphylococcus)
Projected from a reference pathway through KEGG orthologs, so not all of it need apply to this organism.

Reactions:
* Oxaloacetate + Propanoyl-CoA <=> 2-Methylcitrate. 2-Methylcitrate + CoA <=> Propanoyl-CoA + Oxaloacetate + H2O (R00931, EC 2.3.3.5). Catalysed by 2-methylcitrate synthase: citZ (MS7_1702).
* (Z)-But-2-ene-1,2,3-tricarboxylate <=> (2S,3R)-3-Hydroxybutane-1,2,3-tricarboxylate. (2S,3R)-3-Hydroxybutane-1,2,3-tricarboxylate <=> (Z)-But-2-ene-1,2,3-tricarboxylate + H2O (R04425, EC 4.2.1.99). Catalysed by aconitate hydratase A / 2-methylisocitrate dehydratase: acnA (MS7_1308).
* Propanoyl-CoA <=> Propionyladenylate. Propionyladenylate + CoA <=> AMP + Propanoyl-CoA (R00926, EC 6.2.1.1). Catalysed by acetyl-CoA synthetase: MS7_1739, MS7_2613.
* Propionyladenylate <=> Propanoate. ATP + Propanoate <=> Diphosphate + Propionyladenylate (R01354, EC 6.2.1.1). Catalysed by acetyl-CoA synthetase: MS7_1739, MS7_2613.
* Propanoyl phosphate <=> Propanoyl-CoA. Propanoyl-CoA + Orthophosphate <=> Propanoyl phosphate + CoA (R00921, EC 2.3.1.8). Catalysed by phosphate acetyltransferase: pta (MS7_0577).
* 2-Oxobutanoate <=> Propanoyl-CoA. 2-Oxobutanoate + CoA <=> Propanoyl-CoA + Formate (R06987, EC 2.3.1.54). Catalysed by formate C-acetyltransferase: pflB (MS7_0211).
* Thiamin diphosphate + 2-Oxobutanoate => 2-(alpha-Hydroxypropyl)thiamine diphosphate. 2-Oxobutanoate + Thiamin diphosphate <=> 2-(alpha-Hydroxypropyl)thiamine diphosphate + CO2 (R10996, EC 1.2.4.4). Catalysed by 2-oxoisovalerate dehydrogenase E1 component subunit alpha: bfmBAA (MS7_1535); 2-oxoisovalerate dehydrogenase E1 component subunit beta: bfmBAB (MS7_1534).
* 2-(alpha-Hydroxypropyl)thiamine diphosphate + Enzyme N6-(lipoyl)lysine <=> Enzyme N6-(S-propyldihydrolipoyl)lysine + Thiamin diphosphate (R10997, EC 1.2.4.4). Catalysed by 2-oxoisovalerate dehydrogenase E1 component subunit alpha: bfmBAA; 2-oxoisovalerate dehydrogenase E1 component subunit beta: bfmBAB.
* Enzyme N6-(S-propyldihydrolipoyl)lysine => Enzyme N6-(dihydrolipoyl)lysine + Propanoyl-CoA. Propanoyl-CoA + Enzyme N6-(dihydrolipoyl)lysine <=> CoA + Enzyme N6-(S-propyldihydrolipoyl)lysine (R10998, EC 2.3.1.168). Catalysed by 2-oxoisovalerate dehydrogenase E2 component (dihydrolipoyl transacylase): MS7_1533.
* Enzyme N6-(dihydrolipoyl)lysine => Enzyme N6-(lipoyl)lysine. Enzyme N6-(dihydrolipoyl)lysine + NAD+ <=> Enzyme N6-(lipoyl)lysine + NADH + H+ (R07618, EC 1.8.1.4). Catalysed by dihydrolipoyl dehydrogenase: MS7_1053, MS7_1536.
* Propanoate <=> Propanoyl-CoA. Acetyl-CoA + Propanoate <=> Acetate + Propanoyl-CoA (R00928, EC 2.8.3.1). Catalysed by propionate CoA-transferase: MS7_0221.
* Propanoate <=> Propanoyl phosphate. ATP + Propanoate <=> ADP + Propanoyl phosphate (R01353, EC 2.7.2.1). Catalysed by acetate kinase: ackA (MS7_1717).
* Propenoyl-CoA => Propanoyl-CoA. Propanoyl-CoA + NADP+ <=> Propenoyl-CoA + NADPH + H+ (R00919, EC 1.3.1.-). Catalysed by acrylyl-CoA reductase (NADPH): yhfP (MS7_2388).
* beta-Alanine <=> 3-Oxopropanoate. beta-Alanine + 2-Oxoglutarate <=> 3-Oxopropanoate + L-Glutamate (R00908, EC 2.6.1.19). Catalysed by 4-aminobutyrate aminotransferase: MS7_2609.
* Acetyl-CoA => Malonyl-CoA. ATP + Acetyl-CoA + HCO3- <=> ADP + Orthophosphate + Malonyl-CoA (R00742, EC 6.4.1.2). Catalysed by acetyl-CoA carboxylase, biotin carboxylase subunit: accC (MS7_1544), MS7_1622; acetyl-CoA carboxylase carboxyl transferase subunit alpha: accA (MS7_1706); acetyl-CoA carboxylase carboxyl transferase subunit beta: accD (MS7_1707); acetyl-CoA carboxylase biotin carboxyl carrier protein: accB (MS7_1545), MS7_1623.
* Succinate <=> Succinyl-CoA. ATP + Succinate + CoA <=> ADP + Orthophosphate + Succinyl-CoA (R00405, EC 6.2.1.5). Catalysed by succinyl-CoA synthetase alpha subunit: sucD (MS7_1204); succinyl-CoA synthetase beta subunit: sucC (MS7_1203).
* 2-Hydroxybutanoic acid <=> 2-Oxobutanoate. 2-Hydroxybutanoic acid + NAD+ <=> 2-Oxobutanoate + NADH + H+ (R01000, EC 1.1.1.27). Catalysed by L-lactate dehydrogenase: MS7_0227, MS7_2607.
* (S)-Lactate <=> Lactoyl-CoA. Lactoyl-CoA + Propanoate <=> (S)-Lactate + Propanoyl-CoA (R01449, EC 2.8.3.1). Catalysed by propionate CoA-transferase: MS7_0221.

Compounds on the reference map, across all species:
Acetyl-CoA; Oxaloacetate; Succinate; Thiamin diphosphate; Malonyl-CoA; Succinyl-CoA; beta-Alanine; Propanoyl-CoA; 2-Oxobutanoate; Glycerone phosphate; Propanoate; (S)-Lactate; 3-Oxopropanoate; (S)-Lactaldehyde; Propanal; Acrylic acid; Methylglyoxal; Propane-1,2-diol; (S)-Methylmalonyl-CoA; Propynoate; Lactoyl-CoA; Propenoyl-CoA; 3-Hydroxypropanoate; (R)-Methylmalonyl-CoA; Methylmalonate; 2-Methylcitrate; beta-Alanyl-CoA; Propanoyl phosphate; (Z)-But-2-ene-1,2,3-tricarboxylate; (2S,3R)-3-Hydroxybutane-1,2,3-tricarboxylate; Hydroxyacetone; 3-Hydroxypropionyl-CoA; Propane-1-ol; Propionyladenylate; 2-Hydroxybutanoic acid; 3-Oxopropionyl-CoA; (S)-Methylmalonate semialdehyde; Enzyme N6-(lipoyl)lysine; Enzyme N6-(dihydrolipoyl)lysine; 2-(alpha-Hydroxypropyl)thiamine diphosphate; Enzyme N6-(S-propyldihydrolipoyl)lysine; 2-Methyl-trans-aconitate

This pathway is Propanoate metabolism - Staphylococcus aureus subsp. aureus 11819-97 (CA-MRSA).
KEGG pathway suz00640
Class: Metabolism > Carbohydrate metabolism

Related pathways:
* Glycolysis / Gluconeogenesis; Citrate cycle (TCA cycle); Glycine, serine and threonine metabolism; Cysteine and methionine metabolism; Valine, leucine and isoleucine degradation; beta-Alanine metabolism; Pyruvate metabolism; C5-Branched dibasic acid metabolism; Pantothenate and CoA biosynthesis
